Lactobacillus plantarum strain RI-162 (Tjmoutinho/Lactobacillus): D-Glutamine and D-glutamate metabolism
Organism: Lactiplantibacillus plantarum
3 reactions and 3 genes.
The model file names no subsystems; reactions are grouped by the subsystem or pathway that their identifiers have in BiGG, VMH, KEGG or MetaCyc, so a group may be only a fragment of its pathway.

- L-Glutamate <=> D-Glutamate in the cytosol. glutamate racemase (EC 5.1.1.3), encoded by 1590_._356_._peg_._1300 or 1590_._356_._peg_._643.
- ATP + D-Glutamate + UDP-N-acetylmuramoyl-L-alanine => ADP + Phosphate + H+ + UDP-N-acetylmuramoyl-L-alanyl-D-glutamate in the cytosol. UDP-N-acetylmuramoyl-L-alanine:D-glutamate ligase(ADP-forming) (EC 6.3.2.9), encoded by 1590_._356_._peg_._633.
- ATP + L-Alanine + UDP-MurNAc => ADP + Phosphate + H+ + UDP-N-acetylmuramoyl-L-alanine in the cytosol. UDP-N-acetylmuramate:L-alanine ligase (ADP-forming) (EC 6.3.2.8), no gene assigned.